One subsystem of iHsaEC21 (MSBIDynamics/HMPV-Host-VBOF), a genome-scale metabolic model of an organism or community that the file does not name: 3 reactions and 10 genes.
The model file names no subsystems; reactions are grouped by the subsystem or pathway that their identifiers have in BiGG, VMH, KEGG or MetaCyc, so a group may be only a fragment of its pathway.

- an acyl-[acyl-carrier protein] + Glycerol 3-phosphate ⇌ a soluble [acyl-carrier protein] + a 1-acyl-sn-glycerol 3-phosphate in the CCO-CYTOSOL. RXN-10462 (EC 2.3.1.15), encoded by (GPAT2 and NDUFAB1) or (GPAM and NDUFAB1) or (AGPAT6 and NDUFAB1) or (AGPAT9 and NDUFAB1). Rhea 42301; KEGG R09380.
- an acyl-[acyl-carrier protein] + a 1-acyl-sn-glycerol 3-phosphate ⇌ a soluble [acyl-carrier protein] + a 1,2-diacyl-sn-glycerol 3-phosphate in the CCO-CYTOSOL. 1-ACYLGLYCEROL-3-P-ACYLTRANSFER-RXN (EC 2.3.1.51), encoded by (LPCAT4 and NDUFAB1) or (LCLAT1 and NDUFAB1) or (MBOAT2 and NDUFAB1) or (ABHD5 and NDUFAB1). Rhea 42297; KEGG R09381.
- phosphatidylglycerolphosphate (1-oleoyl, 2-palmitoyl) + H2O ⇌ 1-oleoyl-2-palmitoyl-phosphatidylglycerol + Phosphate in the CCO-CYTOSOL. RXN-13313 (EC 3.1.3.27), encoded by PTPMT1.

Genes: LPCAT4, NDUFAB1, LCLAT1, MBOAT2, ABHD5, GPAT2, GPAM, AGPAT6, AGPAT9, PTPMT1

Subsystem: superpathway of phospholipid biosynthesis I (bacteria)